One subsystem of AGORA2 Bacteroides uniformis dnLKV2, a genome-scale metabolic model of Bacteroides uniformis dnLKV2, version 2.01: 58 reactions and 47 genes.

reaction | equation | compartment | EC | gene rule | PMID
2,3-Cyclic UMP 3-nucleotidohydrolase | 2,3-cyclic UMP(1-) + H2O -> 3-UMP(2-) + H+ | cytosol | 3.1.4.16 | WP_016273448.1 or C801_RS11710 | -
2,3-Cyclic CMP 3-nucleotidohydrolase | 2,3-Cyclic CMP + H2O -> 3-cmp + H+ | cytosol | 3.1.4.16 | WP_016273448.1 or C801_RS11710 | -
2,3-Cyclic AMP 3-nucleotidohydrolase | 2,3-Cyclic AMP + H2O -> 3-AMP(2-) + H+ | cytosol | 3.1.4.16 | WP_016273448.1 or C801_RS11710 | -
2,3-Cyclic GMP 3-nucleotidohydrolase | 2,3-Cyclic GMP + H2O -> 3-GMP + H+ | cytosol | 3.1.4.16 | C801_RS11710 or WP_016273448.1 | -
Adenylate Kinase | AMP + ATP <-> 2 ADP | cytosol | 2.7.4.3 | 1235787.3.1045_17.peg | -
adenylate kinase (dTTP) | AMP + dTTP <-> ADP + dTDP | cytosol | - | 1235787.3.1045_17.peg | -
Adentylate Kinase (GTP) | AMP + GTP <-> ADP + GDP | cytosol | 2.7.4.10, 2.7.4.4 | 1235787.3.1045_17.peg | -
Adenylate Cyclase | ATP -> 3,5-cyclic AMP(1-) + Diphosphate | cytosol | 4.6.1.1 | C801_RS01935 or C801_RS01935 | -
ADPribose Diphosphatase | ADPribose + H2O -> AMP + 2 H+ + alpha-D-Ribose 5-phosphate | cytosol | 3.6.1.13 | C801_RS08150 | -
Adenylosuccinate Synthase | L-aspartate + GTP + IMP -> N6-(1,2-Dicarboxyethyl)-AMP + GDP + 2 H+ + phosphate | cytosol | 6.3.4.4 | 1235787.3.1989.peg | -
AMP nucleosidase | AMP + H2O -> Adenine + alpha-D-Ribose 5-phosphate | cytosol | 3.2.2.4 | C801_RS14090 or WP_016273785.1 | -
Purine-Nucleoside Phosphorylase (Adenosine) | Adenosine + phosphate <-> Adenine + alpha-D-Ribose 1-phosphate | cytosol | 2.4.2.1 | (C801_RS10805 or C801_RS05555) or QWU49_RS09735 | -
Purine-Nucleoside Phosphorylase (Xanthosine) | phosphate + xanthosine <-> alpha-D-Ribose 1-phosphate + Xanthine | cytosol | 2.4.2.-, 2.4.2.1 | (C801_RS10805 or C801_RS05555) or QWU49_RS09735 | -
3, 5-Bisphosphate Nucleotidase | H2O + adenosine 3,5-bismonophosphate(4-) -> AMP + phosphate | cytosol | 3.1.3.7, 3.1.3.97 | C801_RS11520 | -
CTP Synthase (NH3) | ATP + Ammonium + UTP -> ADP + CTP + 2 H+ + phosphate | cytosol | 6.3.4.2 | (WP_004291426.1 or C801_RS13400) or (WP_016272533.1 or C801_RS04575) | -
adenylate kinase (CTP) | AMP + CTP <-> ADP + CDP | cytosol | - | 1235787.3.1045_17.peg | -
Cytidylate Kinase (CMP) | ATP + CMP <-> ADP + CDP | cytosol | 2.7.4.14, 2.7.4.25 | C801_RS08210 or C801_RS08045 or cmk | -
ribonucleoside-triphosphate reductase (CTP) | CTP + Reduced thioredoxin -> dCTP + H2O + Oxidized thioredoxin | cytosol | 1.17.4.2 | C801_RS15175 or QWU49_RS16130 | -
adenylate kinase (dCTP) | AMP + dCTP <-> ADP + dCDP | cytosol | - | 1235787.3.1045_17.peg | -
Cytidylate Kinase (dCMP) | ATP + dCMP <-> ADP + dCDP | cytosol | 2.7.4.13, 2.7.4.14, 2.7.4.25 | cmk or C801_RS08210 or C801_RS08045 | -
ATPcytidine 5-Phosphotransferase | ATP + Cytidine -> ADP + CMP + H+ | cytosol | 2.7.1.213, 2.7.1.48 | udk or C801_RS03500 or C801_RS06905 | -
cytidine kinase (GTP) | Cytidine + GTP -> CMP + GDP + H+ | cytosol | 2.7.1.213, 2.7.1.48 | C801_RS06905 or C801_RS03500 or udk | -
ITPcytidine 5-phosphotransferase | Cytidine + ITP(3-) -> CMP + H+ + IDP(3-) | cytosol | 2.7.4.14 | cmk or C801_RS08210 or C801_RS08045 | -
UTPcytidine 5-phosphotransferase | Cytidine + UTP -> CMP + H+ + UDP | cytosol | 2.7.1.48 | udk or C801_RS03500 or C801_RS06905 | -
Deoxyguanylate Kinase (dGMP:ATP) | ATP + dGMP <-> ADP + dGDP | cytosol | 2.7.4.12, 2.7.4.13, 2.7.4.8 | (WP_016272958.1 or C801_RS07685) or WP_016272646.1 or (WP_016272958.1 or C801_RS07685) | -
adenylate kinase (dGTP) | AMP + dGTP <-> ADP + dGDP | cytosol | - | 1235787.3.1045_17.peg | -
Deoxyuridine Kinase (ATP:Deoxyuridine) | ATP + Deoxyuridine -> ADP + dUMP + H+ | cytosol | 2.7.1.145, 2.7.1.21 | (WP_016274191.1 or C801_RS17180) or WP_016273422.1 | -
Thymidylate Synthase | dUMP + 5,10-Methylenetetrahydrofolate -> 7,8-Dihydrofolate + dTMP | cytosol | 2.1.1.45 | 1235787.3.1674_20.peg or 1235787.3.3003_20.peg | -
DTMP Kinase | ATP + dTMP -> ADP + dTDP | cytosol | 2.7.4.12, 2.7.4.13, 2.7.4.9 | WP_016272646.1 | -
ATP:dUMP Phosphotransferase | ATP + dUMP <-> ADP + dUDP | cytosol | 3.2.1.18 | C801_RS07685 or WP_016272958.1 | -
adenylate kinase (dUTP) | AMP + dUTP <-> ADP + dUDP | cytosol | - | 1235787.3.1045_17.peg | -
Deoxyuridine Phosphorylase | Deoxyuridine + phosphate <-> 2-Deoxy-D-ribose 1-phosphate + uracil | cytosol | 2.4.2.1, 2.4.2.2, 2.4.2.3, 2.4.2.4 | (C801_RS05555 or C801_RS10805) or QWU49_RS09735 | -
IMP Dehydrogenase | H2O + IMP + NAD+ -> H+ + NADH + Xanthosine 5-phosphate | cytosol | 1.1.1.205 | 1235787.3.1112_19.peg or 1235787.3.1113_19.peg | -
GMP Synthase | ATP + L-glutamine + H2O + Xanthosine 5-phosphate -> AMP + L-glutamate + GMP + 2 H+ + Diphosphate | cytosol | 6.3.5.2 | 1235787.3.4075_17.peg | -
Guanylate Kinase (GMP:ATP) | ATP + GMP <-> ADP + GDP | cytosol | 2.7.4.8 | (C801_RS07685 or WP_016272958.1) or (WP_016272958.1 or C801_RS07685) | -
guanylate kinase (GMPdATP) | dATP + GMP <-> dADP + GDP | cytosol | 2.7.4.8 | WP_016272958.1 or C801_RS07685 | -
adenylate kinase (dATP) | AMP + dATP <-> ADP + dADP | cytosol | - | 1235787.3.1045_17.peg | -
ATP:AMP Phosphotransferase Ec:2.7.4.11 | ATP + dAMP(2-) <-> ADP + dADP | cytosol | 2.7.4.11 | C801_RS04985 or QWU49_RS08790 | -
5-Nucleotidase (GMP) | GMP + H2O -> Guanosine + phosphate | cytosol | 3.1.3.5 | C801_RS15570 or C801_RS15575 or C801_RS11710 | -
Guanosine Aminohydrolase | Guanosine + H2O + H+ <-> Ammonium + xanthosine | cytosol | 3.5.4.15 | C801_RS18485 | -
5-Nucleotidase (XMP) | H2O + Xanthosine 5-phosphate -> phosphate + xanthosine | cytosol | 3.1.3.5 | C801_RS15570 or C801_RS11710 or C801_RS15575 | -
ATP:nucleoside-phosphate phosphotransferase | ATP + Nucleoside phosphate <-> ADP + Nucleoside diphosphate | cytosol | - | WP_016272958.1 or C801_RS07685 | -
5-Nucleotidase (dAMP) | dAMP(2-) + H2O -> 2-deoxyadenosine + phosphate | cytosol | 3.1.3.5, 3.1.3.89 | C801_RS15570 or C801_RS15575 or C801_RS11710 | -
5-Nucleotidase (AMP) | AMP + H2O -> Adenosine + phosphate | cytosol | 3.1.3.5 | C801_RS11710 or C801_RS15575 or C801_RS15570 | -
Adenosine Kinase | Adenosine + ATP -> ADP + AMP + H+ | cytosol | 2.7.1.20, 2.7.1.74 | C801_RS06805 or WP_016272834.1 | -
5-Nucleotidase (dGMP) | dGMP + H2O -> Deoxyguanosine + phosphate | cytosol | 3.1.3.5, 3.1.3.89 | C801_RS15575 or C801_RS11710 or C801_RS15570 | -
guanosine-3,5-bis(diphosphate) 3-diphosphatase | H2O + Guanosine 3,5-bis(diphosphate) -> GDP + Diphosphate | cytosol | 3.1.7.2 | C801_RS16675 | -
ribonucleoside-triphosphate reductase (ATP) | ATP + Reduced thioredoxin -> dATP + H2O + Oxidized thioredoxin | cytosol | 1.17.4.2 | C801_RS15175 or QWU49_RS16130 | -
ribonucleoside-triphosphate reductase (GTP) | GTP + Reduced thioredoxin -> dGTP + H2O + Oxidized thioredoxin | cytosol | 1.17.4.2 | C801_RS15175 or QWU49_RS16130 | -
Nucleoside triphosphate tripolyhydrolase | dGTP + H2O -> Deoxyguanosine + triphosphate(5-) | cytosol | 3.1.5.1 | C801_RS03775 | -
adenylate kinase (Inorganic triphosphate) | AMP + triphosphate(5-) <-> ADP + Diphosphate | cytosol | 2.7.4.3 | C801_RS04985 or QWU49_RS08790 | -
ribonucleoside-triphosphate reductase (UTP) | Reduced thioredoxin + UTP -> dUTP + H2O + Oxidized thioredoxin | cytosol | 1.17.4.2 | C801_RS15175 or QWU49_RS16130 | -
Sulfate Adenylyltransferase | ATP + H+ + sulfate -> 5-adenylyl sulfate(2-) + Diphosphate | cytosol | 2.7.7.4 | 1235787.3.2417_10.peg or 1235787.3.2418_9.peg | -
Adenylyl-Sulfate Kinase | 5-adenylyl sulfate(2-) + ATP -> ADP + H+ + Phosphoadenosine phosphosulfate | cytosol | 2.7.1.25 | 1235787.3.2416.peg | -
Thymidine Kinase (ATP:Thymidine) | ATP + Thymidine -> ADP + dTMP + H+ | cytosol | 2.7.1.145, 2.7.1.21 | (C801_RS17180 or WP_016274191.1) or WP_016273422.1 | -
UMP Kinase | ATP + UMP <-> ADP + UDP | cytosol | 2.7.4.14, 2.7.4.22, 2.7.4.4 | (C801_RS04985 or QWU49_RS08790) or (C801_RS07685 or WP_016272958.1) | -
Uridine triphosphate:AMP phosphotransferase | AMP + UTP <-> ADP + UDP | cytosol | 2.7.4.10 | 1235787.3.1045_17.peg | -
Hypoxanthine:Oxygen Oxidoreductase | H2O + Hypoxanthine + O2 -> Hydrogen peroxide + Xanthine | cytosol | 1.17.3.2 | QWU49_RS16130 | -

Genes: WP_016273448.1, C801_RS11710, 1235787.3.1045_17.peg, C801_RS04985, QWU49_RS08790, C801_RS01935, C801_RS06805, WP_016272834.1, C801_RS08150, 1235787.3.2416.peg, 1235787.3.1989.peg, C801_RS14090, WP_016273785.1, C801_RS11520, WP_004291426.1, C801_RS13400, WP_016272533.1, C801_RS04575, udk, C801_RS03500, C801_RS06905, cmk, C801_RS08210, C801_RS08045, WP_016272958.1, C801_RS07685, WP_016272646.1, WP_016274191.1, C801_RS17180, WP_016273422.1, C801_RS05555, C801_RS10805, QWU49_RS09735, 1235787.3.4075_17.peg, 1235787.3.1112_19.peg, 1235787.3.1113_19.peg, C801_RS15570, C801_RS15575, C801_RS03775, C801_RS16675, C801_RS15175, QWU49_RS16130, 1235787.3.2417_10.peg, 1235787.3.2418_9.peg, 1235787.3.1674_20.peg, 1235787.3.3003_20.peg, C801_RS18485

Subsystem: Nucleotide interconversion